A KEGG organism pathway
Organism: Azospirillum sp. TSH58 (Prokaryotes > Bacteria > Alphaproteobacteria > Azospirillum)
Derived from the reference map by orthology, which does not show that the pathway is active here.
Only part of this genome's gene assignments is listed here. (part 6 of 9)

[Reaction sequence 93]
Step 4: 3-Deoxy-D-manno-octulosonate <=> CMP-3-deoxy-D-manno-octulosonate. CTP + 3-Deoxy-D-manno-octulosonate <=> Diphosphate + CMP-3-deoxy-D-manno-octulosonate (R03351, EC 2.7.7.38). Catalysed by 3-deoxy-manno-octulosonate cytidylyltransferase (CMP-KDO synthetase): TSH58p_13520.

[Reaction sequence 94 (genes listed for only part of it)]
Step 1: Tetrahydrofolate <=> 5,10-Methylenetetrahydrofolate. Reaction R00945 (glyA), as in step 1 of reaction sequence 76.
Step 2: 5,10-Methylenetetrahydrofolate <=> 5,10-Methenyltetrahydrofolate. 5,10-Methylenetetrahydrofolate + NADP+ <=> 5,10-Methenyltetrahydrofolate + NADPH (R01220, EC 1.5.1.5). Catalysed by methylenetetrahydrofolate dehydrogenase (NADP+) / methenyltetrahydrofolate cyclohydrolase: TSH58p_12160.
Step 3: 5,10-Methenyltetrahydrofolate <=> 10-Formyltetrahydrofolate. 5,10-Methenyltetrahydrofolate + H2O <=> 10-Formyltetrahydrofolate + H+ (R01655, EC 3.5.4.9). Catalysed by methylenetetrahydrofolate dehydrogenase (NADP+) / methenyltetrahydrofolate cyclohydrolase: TSH58p_12160.
Step 4: 10-Formyltetrahydrofolate <=> Tetrahydrofolate. Reaction R00943.

[Reaction sequence 95 (genes listed for only part of it)]
Step 1: Pyruvate <=> (R)-2-Methylmalate. Reaction R07399.
Step 2: (R)-2-Methylmalate <=> 2-Methylmaleate. (R)-2-Methylmalate <=> 2-Methylmaleate + H2O (R03896, EC 4.2.1.35). Catalysed by 3-isopropylmalate/(R)-2-methylmalate dehydratase large subunit: leuC; 3-isopropylmalate/(R)-2-methylmalate dehydratase small subunit: leuD.
Step 3: 2-Methylmaleate <=> D-erythro-3-Methylmalate. 2-Methylmaleate + H2O <=> D-erythro-3-Methylmalate (R03898, EC 4.2.1.35). Catalysed by 3-isopropylmalate/(R)-2-methylmalate dehydratase large subunit: leuC; 3-isopropylmalate/(R)-2-methylmalate dehydratase small subunit: leuD.
Step 4: D-erythro-3-Methylmalate <=> 2-Oxobutanoate. 2-Oxobutanoate + CO2 + NADH + H+ <=> D-erythro-3-Methylmalate + NAD+ (R00994, EC 1.1.1.85). Catalysed by 3-isopropylmalate dehydrogenase: leuB.

[Reaction sequence 96 (genes listed for only part of it)]
Step 1: 5-(2-Hydroxyethyl)-4-methylthiazole <=> 4-Methyl-5-(2-phosphooxyethyl)thiazole. Reaction R04448.
Step 2: New starting compound: 4-Amino-5-hydroxymethyl-2-methylpyrimidine <=> 4-Amino-2-methyl-5-(phosphooxymethyl)pyrimidine. ATP + 4-Amino-5-hydroxymethyl-2-methylpyrimidine <=> ADP + 4-Amino-2-methyl-5-(phosphooxymethyl)pyrimidine (R03471, EC 2.7.1.49). Catalysed by hydroxymethylpyrimidine/phosphomethylpyrimidine kinase: thiD.
Step 3: 4-Amino-2-methyl-5-(phosphooxymethyl)pyrimidine <=> 4-Amino-5-hydroxymethyl-2-methylpyrimidine diphosphate. Reaction R04509 (thiD), as in step 7 of reaction sequence 80.
Step 4: 4-Amino-5-hydroxymethyl-2-methylpyrimidine diphosphate + 4-Methyl-5-(2-phosphooxyethyl)thiazole <=> Thiamin monophosphate. 4-Amino-5-hydroxymethyl-2-methylpyrimidine diphosphate + 4-Methyl-5-(2-phosphooxyethyl)thiazole <=> Diphosphate + Thiamin monophosphate (R03223, EC 2.5.1.3). Catalysed by thiamine-phosphate pyrophosphorylase: TSH58p_05100, thiE.

[Reaction sequence 97 (genes listed for only part of it)]
Step 1: 1,6-Anhydro-N-acetyl-beta-muramate <=> N-Acetylmuramic acid 6-phosphate. ATP + 1,6-Anhydro-N-acetyl-beta-muramate + H2O <=> ADP + N-Acetylmuramic acid 6-phosphate (R12755, EC 2.7.1.170). Catalysed by anhydro-N-acetylmuramic acid kinase: TSH58p_07395.
Step 2: N-Acetylmuramic acid 6-phosphate <=> N-Acetylmuramate. Reaction R11785.
Step 3: N-Acetylmuramate <=> N-Acetylmuramic acid alpha-1-phosphate. N-Acetylmuramate + ATP <=> N-Acetylmuramic acid alpha-1-phosphate + ADP (R11024, EC 2.7.1.221). Catalysed by N-acetylmuramate 1-kinase: TSH58p_12235.
Step 4: N-Acetylmuramic acid alpha-1-phosphate <=> UDP-N-acetylmuramate. N-Acetylmuramic acid alpha-1-phosphate + UTP <=> UDP-N-acetylmuramate + Diphosphate (R11025, EC 2.7.7.99). Catalysed by N-acetyl-alpha-D-muramate 1-phosphate uridylyltransferase: TSH58p_12230.

[Reaction sequence 98 (genes listed for only part of it)]
Step 1: Dimethylallyl diphosphate + Isopentenyl diphosphate <=> Geranyl diphosphate. Dimethylallyl diphosphate + Isopentenyl diphosphate <=> Diphosphate + Geranyl diphosphate (R01658, EC 2.5.1.1). Catalysed by farnesyl diphosphate synthase: TSH58p_23860.
Step 2: Geranyl diphosphate + Isopentenyl diphosphate <=> trans,trans-Farnesyl diphosphate. Geranyl diphosphate + Isopentenyl diphosphate <=> Diphosphate + trans,trans-Farnesyl diphosphate (R02003, EC 2.5.1.10). Catalysed by farnesyl diphosphate synthase: TSH58p_23860.
Step 3: trans,trans-Farnesyl diphosphate + Isopentenyl diphosphate <=> Geranylgeranyl diphosphate. Reaction R02061.

[Reaction sequence 99 (genes listed for only part of it)]
Step 1: Chorismate <=> Prephenate (R01715, EC 5.4.99.5). Catalysed by chorismate mutase / prephenate dehydratase: TSH58p_28795.
Step 2: Prephenate <=> L-Arogenate. Reaction R01731.
Step 3: L-Arogenate <=> L-Tyrosine. L-Arogenate + NAD+ <=> L-Tyrosine + CO2 + NADH + H+ (R00732, EC 1.3.1.43). Catalysed by cyclohexadieny/prephenate dehydrogenase: TSH58p_28805.

[Reaction sequence 100]
Step 1: Starch <=> D-Glucose 1-phosphate. Starch + Orthophosphate <=> Amylose + D-Glucose 1-phosphate (R02111, EC 2.4.1.1). Catalysed by glycogen phosphorylase: TSH58p_21820; 4-alpha-glucanotransferase: malQ (TSH58p_16710), TSH58p_28165.
Step 2: D-Glucose 1-phosphate <=> D-Glucose 6-phosphate (R08639, EC 5.4.2.2). Catalysed by phosphoglucomutase: TSH58p_12375.

[Reaction sequence 101 (genes listed for only part of it)]
Step 1: Sedoheptulose 7-phosphate <=> D-glycero-alpha-D-manno-Heptose 7-phosphate (R09769, EC 5.3.1.28). Catalysed by D-sedoheptulose 7-phosphate isomerase: gmhA.
Step 2: D-glycero-alpha-D-manno-Heptose 7-phosphate <=> D-glycero-alpha-D-manno-Heptose 1,7-bisphosphate. Reaction R09770.
Step 3: D-glycero-alpha-D-manno-Heptose 1,7-bisphosphate <=> D-glycero-alpha-D-manno-Heptose 1-phosphate. D-glycero-alpha-D-manno-Heptose 1,7-bisphosphate + H2O <=> D-glycero-alpha-D-manno-Heptose 1-phosphate + Orthophosphate (R09771, EC 3.1.3.83). Catalysed by D-glycero-D-manno-heptose 1,7-bisphosphate phosphatase: TSH58p_17910.
Step 4: D-glycero-alpha-D-manno-Heptose 1-phosphate <=> GDP-D-glycero-alpha-D-manno-heptose. Reaction R09772.

[Reaction sequence 102 (genes listed for only part of it)]
Step 1: UDP-N-acetyl-alpha-D-glucosamine <=> UDP-N-acetyl-2-amino-2-deoxy-D-glucuronate. UDP-N-acetyl-alpha-D-glucosamine + 2 NAD+ + H2O <=> UDP-N-acetyl-2-amino-2-deoxy-D-glucuronate + 2 NADH + 2 H+ (R00421, EC 1.1.1.136). Catalysed by UDP-N-acetyl-D-glucosamine/UDP-N-acetyl-D-galactosamine dehydrogenase: TSH58p_18260; UDP-N-acetyl-D-glucosamine dehydrogenase: TSH58p_01950.
Step 2: UDP-N-acetyl-2-amino-2-deoxy-D-glucuronate <=> UDP-N-acetyl-D-galactosaminuronic acid. Reaction R08706.
Step 3: From the substrate of step 1: UDP-N-acetyl-alpha-D-glucosamine <=> UDP-N-acetyl-D-galactosamine. Reaction R00418.
Step 4: UDP-N-acetyl-D-galactosamine <=> UDP-N-acetyl-D-galactosaminuronic acid. UDP-N-acetyl-D-galactosamine + 2 NAD+ + H2O <=> UDP-N-acetyl-D-galactosaminuronic acid + 2 NADH + 2 H+ (R06894, EC 1.1.1.-). Catalysed by UDP-N-acetyl-D-glucosamine/UDP-N-acetyl-D-galactosamine dehydrogenase: TSH58p_18260.

[Reaction sequence 103 (genes listed for only part of it)]
Step 1: S,S-Dimethyl-beta-propiothetin <=> 3-(Methylthio)propanoate. Reaction R10333.
Step 2: 3-(Methylthio)propanoate <=> 3-(Methylthio)propanoyl-CoA. ATP + 3-(Methylthio)propanoate + CoA <=> AMP + Diphosphate + 3-(Methylthio)propanoyl-CoA (R10820, EC 6.2.1.44). Catalysed by 3-(methylthio)propionyl---CoA ligase: TSH58p_06820, TSH58p_16640, TSH58p_18805.
Step 3: 3-(Methylthio)propanoyl-CoA <=> 3-(Methylthio)acryloyl-CoA. 3-(Methylthio)propanoyl-CoA + Acceptor <=> 3-(Methylthio)acryloyl-CoA + Reduced acceptor (R11130, EC 1.3.99.41). Catalysed by 3-(methylsulfanyl)propanoyl-CoA dehydrogenase: TSH58p_07460, TSH58p_27910.
Step 4: 3-(Methylthio)acryloyl-CoA <=> Methanethiol + Acetaldehyde. Reaction R10936.

[Further reactions]
* (25R)-3alpha,7alpha,12alpha-Trihydroxy-5beta-cholestan-26-oyl-CoA <=> (25S)-3alpha,7alpha,12alpha-Trihydroxy-5beta-cholestan-26-oyl-CoA (R08734, EC 5.1.99.4). Catalysed by alpha-methylacyl-CoA racemase: TSH58p_08060.
* (25R)-3alpha,7alpha-Dihydroxy-5beta-cholestanoyl-CoA <=> (25S)-3alpha,7alpha-Dihydroxy-5beta-cholestanoyl-CoA (R08739, EC 5.1.99.4). Catalysed by alpha-methylacyl-CoA racemase: TSH58p_08060.
* 2-Hydroxymuconate <=> gamma-Oxalocrotonate (R03966, EC 5.3.2.6). Catalysed by 4-oxalocrotonate tautomerase: TSH58p_26375.
* 2-Hydroxy-2,4-pentadienoate <=> 4-Hydroxy-2-oxopentanoate. 2-Hydroxy-2,4-pentadienoate + H2O <=> 4-Hydroxy-2-oxopentanoate (R02601, EC 4.2.1.80). Catalysed by 2-keto-4-pentenoate hydratase: TSH58p_28675.
* Acetaldehyde <=> Acetyl-CoA. Acetaldehyde + CoA + NAD+ <=> Acetyl-CoA + NADH + H+ (R00228, EC 1.2.1.10). Catalysed by acetaldehyde dehydrogenase / alcohol dehydrogenase: TSH58p_20000.
* 2-Hydroxy-5-methyl-cis,cis-muconate <=> 2-Oxo-5-methyl-cis-muconate (R05389, EC 5.3.2.6). Catalysed by 4-oxalocrotonate tautomerase: TSH58p_26375.
* 3-Oxo-OPC8-CoA <=> OPC6-CoA. OPC6-CoA + Acetyl-CoA <=> CoA + 3-Oxo-OPC8-CoA (R07891, EC 2.3.1.16). Catalysed by acetyl-CoA acyltransferase: TSH58p_27900.
* 3-Oxo-OPC6-CoA <=> OPC4-CoA. OPC4-CoA + Acetyl-CoA <=> CoA + 3-Oxo-OPC6-CoA (R07895, EC 2.3.1.16). Catalysed by acetyl-CoA acyltransferase: TSH58p_27900.
* 3-Oxo-OPC4-CoA <=> (+)-7-Isojasmonic acid CoA. (+)-7-Isojasmonic acid CoA + Acetyl-CoA <=> CoA + 3-Oxo-OPC4-CoA (R07899, EC 2.3.1.16). Catalysed by acetyl-CoA acyltransferase: TSH58p_27900.
* 2-Oxoglutarate + Acetyl-CoA <=> (R)-2-Hydroxybutane-1,2,4-tricarboxylate. Acetyl-CoA + H2O + 2-Oxoglutarate <=> (R)-2-Hydroxybutane-1,2,4-tricarboxylate + CoA (R00271, EC 2.3.3.14). Catalysed by homocitrate synthase NifV: nifV (TSH58p_07725).
* 2-Oxoglutarate <=> L-Glutamate. L-Glutamate + NADP+ + H2O <=> 2-Oxoglutarate + Ammonia + NADPH + H+ (R00248, EC 1.4.1.13, 1.4.1.3, 1.4.1.4). Catalysed by glutamate dehydrogenase (NAD(P)+): TSH58p_31170; glutamate dehydrogenase (NADP+): TSH58p_00100; glutamate synthase (NADPH) large chain: TSH58p_25825; glutamate synthase (NADPH) small chain: TSH58p_25830.
* 15-cis-Phytoene <=> all-trans-Phytofluene. 15-cis-Phytoene + Acceptor <=> all-trans-Phytofluene + Reduced acceptor (R09692, EC 1.3.99.28, 1.3.99.29, 1.3.99.31). Catalysed by phytoene desaturase: TSH58p_12595.
* all-trans-Phytofluene <=> all-trans-zeta-Carotene. all-trans-Phytofluene + Acceptor <=> all-trans-zeta-Carotene + Reduced acceptor (R04787, EC 1.3.99.28, 1.3.99.29, 1.3.99.31). Catalysed by phytoene desaturase: TSH58p_12595.
* all-trans-zeta-Carotene <=> all-trans-Neurosporene. all-trans-zeta-Carotene + Reduced acceptor + Oxygen <=> all-trans-Neurosporene + 2 H2O + Acceptor (R04798, EC 1.3.99.26, 1.3.99.28, 1.3.99.31). Catalysed by phytoene desaturase: TSH58p_12595.
* all-trans-Neurosporene <=> Lycopene. all-trans-Neurosporene + Reduced acceptor + Oxygen <=> Lycopene + Acceptor + 2 H2O (R04800, EC 1.3.99.26, 1.3.99.31). Catalysed by phytoene desaturase: TSH58p_12595.
* trans-Anhydromevalonate 5-phosphate <=> Isopentenyl phosphate. trans-Anhydromevalonate 5-phosphate <=> Isopentenyl phosphate + CO2 (R12895, EC 4.1.1.126). Catalysed by flavin prenyltransferase: TSH58p_06875.
* Chorismate <=> Isochorismate (R01717, EC 5.4.4.2). Catalysed by isochorismate synthase: TSH58p_23445.
* Delta1-Piperideine-2-carboxylate <=> L-Pipecolate. L-Pipecolate + NADP+ <=> Delta1-Piperideine-2-carboxylate + NADPH + H+ (R02203, EC 1.5.1.21). Catalysed by delta1-piperideine-2-carboxylate reductase: TSH58p_20790.
* 2-Phosphoglycolate <=> Glycolate. 2-Phosphoglycolate + H2O <=> Glycolate + Orthophosphate (R01334, EC 3.1.3.18). Catalysed by phosphoglycolate phosphatase: TSH58p_06160, gph (TSH58p_16915), TSH58p_19760, gph (TSH58p_19980), TSH58p_21530.
* Glycolate + Oxygen <=> Glyoxylate + Hydrogen peroxide (R00475, EC 1.1.3.15). Catalysed by glycolate dehydrogenase FAD-linked subunit: TSH58p_07490; glycolate dehydrogenase FAD-binding subunit: TSH58p_07485; glycolate dehydrogenase iron-sulfur subunit: TSH58p_07480.
* Hydroxypyruvate <=> D-Glycerate. D-Glycerate + NADP+ <=> Hydroxypyruvate + NADPH + H+ (R01392, EC 1.1.1.79, 1.1.1.81). Catalysed by glyoxylate/hydroxypyruvate reductase: TSH58p_13445.
* D-Ribulose 1-phosphate <=> Glycerone phosphate. D-Ribulose 1-phosphate <=> Glycerone phosphate + Glycolaldehyde (R12696, EC 4.1.2.17). Catalysed by L-fuculose-phosphate aldolase: TSH58p_07945.
* Demethylmenaquinol <=> Menaquinol. Demethylmenaquinol + S-Adenosyl-L-methionine <=> Menaquinol + S-Adenosyl-L-homocysteine (R09736, EC 2.1.1.163). Catalysed by demethylmenaquinone methyltransferase / 2-methoxy-6-polyprenyl-1,4-benzoquinol methylase: ubiE.
* beta-D-Glucuronoside <=> D-Glucuronate. H2O + beta-D-Glucuronoside <=> D-Glucuronate + Alcohol (R01478, EC 3.2.1.31). Catalysed by beta-glucuronidase: TSH58p_32285.
* D-Xylulose <=> D-Xylulose 5-phosphate. ATP + D-Xylulose <=> ADP + D-Xylulose 5-phosphate (R01639, EC 2.7.1.17). Catalysed by xylulokinase: xylB (TSH58p_31455).
* trans-Cinnamate <=> cis-3-(3-Carboxyethenyl)-3,5-cyclohexadiene-1,2-diol. trans-Cinnamate + Oxygen + NADH + H+ <=> cis-3-(3-Carboxyethenyl)-3,5-cyclohexadiene-1,2-diol + NAD+ (R06783, EC 1.14.12.19). Catalysed by 3-phenylpropionate/trans-cinnamate dioxygenase ferredoxin reductase component: TSH58p_32575.
* (GlcA)2 (GlcNAc)1 (S)1 <=> (GlcA)1 (GlcNAc)1 (S)1. G13040 + H2O <=> G09660 + D-Glucuronate (R07818, EC 3.2.1.31). Catalysed by beta-glucuronidase: TSH58p_32285.
* 5-Carboxy-2-pentenoyl-CoA <=> (3S)-3-Hydroxyadipyl-CoA. 5-Carboxy-2-pentenoyl-CoA + H2O <=> (3S)-3-Hydroxyadipyl-CoA (R06942, EC 4.2.1.17). Catalysed by enoyl-CoA hydratase: TSH58p_11535.
* (3S)-3-Hydroxyadipyl-CoA <=> 3-Oxoadipyl-CoA. (3S)-3-Hydroxyadipyl-CoA + NAD+ <=> 3-Oxoadipyl-CoA + NADH + H+ (R06941, EC 1.1.1.157). Catalysed by 3-hydroxybutyryl-CoA dehydrogenase: TSH58p_24265, TSH58p_32460.
* 3-Oxoadipyl-CoA <=> Succinyl-CoA. Succinyl-CoA + Acetyl-CoA <=> CoA + 3-Oxoadipyl-CoA (R00829, EC 2.3.1.16). Catalysed by acetyl-CoA acyltransferase: TSH58p_27900.
* Coproporphyrin III <=> Fe-coproporphyrin III. Fe-coproporphyrin III + 2 H+ <=> Coproporphyrin III + Fe2+ (R11329, EC 4.99.1.9). Catalysed by protoporphyrin/coproporphyrin ferrochelatase: TSH58p_28605.
* L-Formylkynurenine <=> L-Kynurenine. L-Formylkynurenine + H2O <=> Formate + L-Kynurenine (R01959, EC 3.5.1.9). Catalysed by arylformamidase: TSH58p_13765, TSH58p_26820.
* L-Galactose <=> L-Galactono-1,4-lactone. L-Galactose + NAD+ <=> L-Galactono-1,4-lactone + NADH + H+ (R07675, EC 1.1.1.122). Catalysed by D-threo-aldose 1-dehydrogenase: TSH58p_01865.
* Oxaloacetate <=> L-Aspartate. L-Aspartate + 2-Oxoglutarate <=> Oxaloacetate + L-Glutamate (R00355, EC 2.6.1.1). Catalysed by aspartate aminotransferase: TSH58p_09055.
* CO2 <=> Formylmethanofuran. Formylmethanofuran + 2 Oxidized ferredoxin + H2O <=> Methanofuran + 2 Reduced ferredoxin + CO2 + 2 H+ (R03015, EC 1.2.7.12). Catalysed by formylmethanofuran dehydrogenase subunit A: TSH58p_01175; formylmethanofuran dehydrogenase subunit B: TSH58p_01180; formylmethanofuran dehydrogenase subunit C: TSH58p_01165.
* Formylmethanofuran <=> 5-Formyl-5,6,7,8-tetrahydromethanopterin. Formylmethanofuran + 5,6,7,8-Tetrahydromethanopterin <=> Methanofuran + 5-Formyl-5,6,7,8-tetrahydromethanopterin (R03390, EC 2.3.1.101). Catalysed by formylmethanofuran--tetrahydromethanopterin N-formyltransferase: fhcD (TSH58p_01170).
* 5-Formyl-5,6,7,8-tetrahydromethanopterin <=> 5,10-Methenyltetrahydromethanopterin. 5,10-Methenyltetrahydromethanopterin + H2O <=> 5-Formyl-5,6,7,8-tetrahydromethanopterin + H+ (R03464, EC 3.5.4.27). Catalysed by methenyltetrahydromethanopterin cyclohydrolase: TSH58p_01205.
* Glycine <=> 5-Aminolevulinate. Succinyl-CoA + Glycine <=> 5-Aminolevulinate + CoA + CO2 (R00830, EC 2.3.1.37). Catalysed by 5-aminolevulinate synthase: hemA (TSH58p_13260).
* N-Acetyl-L-citrulline <=> L-Citrulline. N-Acetyl-L-citrulline + H2O <=> Acetate + L-Citrulline (R09107, EC 3.5.1.16). Catalysed by acetylornithine deacetylase: argE, TSH58p_02775.
* Indoleglycerol phosphate <=> Indole. Indoleglycerol phosphate <=> Indole + D-Glyceraldehyde 3-phosphate (R02340, EC 4.2.1.20). Catalysed by tryptophan synthase alpha chain: TSH58p_12295; tryptophan synthase beta chain: trpB.
* Nitrogen <=> Ammonia. 16 ATP + Nitrogen + 8 Reduced ferredoxin + 8 H+ + 16 H2O <=> 16 Orthophosphate + 16 ADP + 8 Oxidized ferredoxin + 2 Ammonia + Hydrogen (R05185, EC 1.18.6.1). Catalysed by nitrogenase molybdenum-iron protein alpha chain: nifD (TSH58p_07640); nitrogenase iron protein NifH: nifH (TSH58p_07635); nitrogenase molybdenum-iron protein beta chain: nifK (TSH58p_07645).
* Acetate <=> Acetyl-CoA. ATP + Acetate + CoA <=> AMP + Diphosphate + Acetyl-CoA (R00235, EC 6.2.1.1). Catalysed by acetyl-CoA synthetase: TSH58p_00405, acs (TSH58p_09930), TSH58p_24490.
* 5,10-Methylenetetrahydrofolate <=> 5-Methyltetrahydrofolate. 5-Methyltetrahydrofolate + NAD+ <=> 5,10-Methylenetetrahydrofolate + NADH + H+ (R07168, EC 1.5.1.54). Catalysed by methylenetetrahydrofolate reductase (NADH): metF (TSH58p_16770).
* L-4-Hydroxyphenylglycine + L-Arginine + L-Serine <=> Nocardicin G. 5 ATP + 3 L-4-Hydroxyphenylglycine + L-Arginine + L-Serine + H2O <=> 5 AMP + 5 Diphosphate + Nocardicin G + L-4-Hydroxyphenylglycyl-L-arginine (R10880). Catalysed by MbtH protein: TSH58p_23465.
* UDP-N-acetyl-alpha-D-glucosamine <=> UDP-2-acetamido-2,6-dideoxy-beta-L-arabino-hexos-4-ulose. UDP-N-acetyl-alpha-D-glucosamine <=> UDP-2-acetamido-2,6-dideoxy-beta-L-arabino-hexos-4-ulose + H2O (R09697, EC 4.2.1.115). Catalysed by UDP-N-acetylglucosamine 4,6-dehydratase: pseB (TSH58p_18070).
* 2-trans,6-trans-Farnesal <=> Farnesoic acid. 2-trans,6-trans-Farnesal + NAD+ + H2O <=> Farnesoic acid + NADH + H+ (R08146, EC 1.2.1.3). Catalysed by aldehyde dehydrogenase (NAD+): TSH58p_21130, TSH58p_31020.
* L-Threonine <=> 2-Oxobutanoate. L-Threonine <=> 2-Oxobutanoate + Ammonia (R00996, EC 4.3.1.19). Catalysed by threonine dehydratase: TSH58p_06285, TSH58p_15545, TSH58p_21120, TSH58p_27475.
* S-Adenosyl-L-homocysteine <=> S-Ribosyl-L-homocysteine. S-Adenosyl-L-homocysteine + H2O <=> S-Ribosyl-L-homocysteine + Adenine (R00194, EC 3.2.2.9). Catalysed by adenosylhomocysteine nucleosidase: TSH58p_24385.
* Ammonia <=> L-Glutamine. ATP + L-Glutamate + Ammonia <=> ADP + Orthophosphate + L-Glutamine (R00253, EC 6.3.1.2). Catalysed by glutamine synthetase: TSH58p_04590, glnA (TSH58p_05985).
* (2R)-3-Sulfolactate <=> 3-Sulfopyruvate. (2R)-3-Sulfolactate + NAD+ <=> 3-Sulfopyruvate + NADH + H+ (R07136, EC 1.1.1.37). Catalysed by malate dehydrogenase: mdh.
* L-Tyrosine <=> 3-(4-Hydroxyphenyl)pyruvate. L-Tyrosine + 2-Oxoglutarate <=> 3-(4-Hydroxyphenyl)pyruvate + L-Glutamate (R00734, EC 2.6.1.1, 2.6.1.9). Catalysed by aspartate aminotransferase: TSH58p_09055; histidinol-phosphate aminotransferase: TSH58p_04325, TSH58p_28800.
* Propanoyl-CoA <=> Propenoyl-CoA. Electron-transferring flavoprotein + Propanoyl-CoA <=> Reduced electron-transferring flavoprotein + Propenoyl-CoA (R04432, EC 1.3.8.1). Catalysed by butyryl-CoA dehydrogenase: TSH58p_00460.
* 3-Oxopropanoate <=> Acetyl-CoA. 3-Oxopropanoate + CoA + NAD+ <=> Acetyl-CoA + CO2 + NADH + H+ (R00705, EC 1.2.1.18, 1.2.1.27). Catalysed by malonate-semialdehyde dehydrogenase (acetylating) / methylmalonate-semialdehyde dehydrogenase: mmsA (TSH58p_00240).
* 3-Oxopropanoate <=> Acetyl-CoA. 3-Oxopropanoate + CoA + NADP+ <=> Acetyl-CoA + CO2 + NADPH + H+ (R00706, EC 1.2.1.18). Catalysed by malonate-semialdehyde dehydrogenase (acetylating) / methylmalonate-semialdehyde dehydrogenase: mmsA.
* 2-Hydroxy-5-carboxymethylmuconate semialdehyde <=> 5-Carboxymethyl-2-hydroxymuconate. 2-Hydroxy-5-carboxymethylmuconate semialdehyde + NAD+ + H2O <=> 5-Carboxymethyl-2-hydroxymuconate + NADH + H+ (R04418, EC 1.1.1.312). Catalysed by 2-hydroxy-4-carboxymuconate semialdehyde hemiacetal dehydrogenase: TSH58p_32540.
* Acetoacetate <=> (R)-3-Hydroxybutanoate. (R)-3-Hydroxybutanoate + NAD+ <=> Acetoacetate + NADH + H+ (R01361, EC 1.1.1.30). Catalysed by 3-hydroxybutyrate dehydrogenase: TSH58p_23995, TSH58p_32450.
* 4'-Dephosphorylated 1-PEtN-KDO-lipid A <=> H. pylori KDO-lipid A. 4'-Dephosphorylated 1-PEtN-KDO-lipid A + H2O <=> H. pylori KDO-lipid A + (R)-3-(Tetradecanoyloxy)hexadecanoic acid (R12204, EC 3.1.1.-). Catalysed by lipid A 3-O-deacylase: TSH58p_09545.
* 3-Aminopropanal <=> beta-Alanine. 3-Aminopropanal + NAD+ + H2O <=> beta-Alanine + NADH + H+ (R00904, EC 1.2.1.3). Catalysed by aldehyde dehydrogenase (NAD+): TSH58p_21130, TSH58p_31020.
* 8-Amino-7-(carboxyamino)nonanoate <=> Dethiobiotin. 8-Amino-7-(carboxyamino)nonanoate + ATP <=> Dethiobiotin + ADP + Orthophosphate (R12934, EC 6.3.3.3). Catalysed by dethiobiotin synthetase: bioD.
* CDP-3,6-dideoxy-D-glucose <=> CDP-3,6-dideoxy-D-mannose (R04266, EC 5.1.3.10). Catalysed by CDP-paratose 2-epimerase: TSH58p_02840, TSH58p_02855, TSH58p_18140, TSH58p_18145.
* L-Histidine <=> Hercynine. L-Histidine + 3 S-Adenosyl-L-methionine + H+ <=> Hercynine + 3 S-Adenosyl-L-homocysteine (R01169, EC 2.1.1.44). Catalysed by L-histidine Nalpha-methyltransferase: egtD (TSH58p_06055).
* Rhamnosyl-N-acetyl-glucosaminyl-decaprenyl diphosphate + UDP-alpha-D-galactofuranose <=> Glycolipid 3. UDP-alpha-D-galactofuranose + Rhamnosyl-N-acetyl-glucosaminyl-decaprenyl diphosphate <=> UDP + Glycolipid 3 (R12078, EC 2.4.1.287). Catalysed by rhamnopyranosyl-N-acetylglucosaminyl-diphospho-decaprenol beta-1,3/1,4-galactofuranosyltransferase: TSH58p_12970, TSH58p_16510.
* Glycolipid 3 <=> Glycolipid 4. UDP-alpha-D-galactofuranose + Glycolipid 3 <=> UDP + Glycolipid 4 (R12079, EC 2.4.1.287). Catalysed by rhamnopyranosyl-N-acetylglucosaminyl-diphospho-decaprenol beta-1,3/1,4-galactofuranosyltransferase: TSH58p_12970, TSH58p_16510.
* 1D-myo-Inositol 3-phosphate <=> myo-Inositol. 1D-myo-Inositol 3-phosphate + H2O <=> myo-Inositol + Orthophosphate (R01187, EC 3.1.3.25). Catalysed by myo-inositol-1(or 4)-monophosphatase: TSH58p_16185.
* Agmatine <=> Putrescine. Agmatine + H2O <=> Putrescine + Urea (R01157, EC 3.5.3.11). Catalysed by agmatinase: TSH58p_01525, TSH58p_31145.
* N4-Acetylaminobutanal <=> 4-Acetamidobutanoate. N4-Acetylaminobutanal + NAD+ + H2O <=> 4-Acetamidobutanoate + NADH + H+ (R05050, EC 1.2.1.3). Catalysed by aldehyde dehydrogenase (NAD+): TSH58p_21130, TSH58p_31020.
* 6-Phospho-D-gluconate <=> 2-Dehydro-3-deoxy-6-phospho-D-gluconate. 6-Phospho-D-gluconate <=> 2-Dehydro-3-deoxy-6-phospho-D-gluconate + H2O (R02036, EC 4.2.1.12). Catalysed by phosphogluconate dehydratase: TSH58p_28670.
* D-Galactose <=> alpha-D-Galactose (R10619, EC 5.1.3.3). Catalysed by aldose 1-epimerase: TSH58p_18830, TSH58p_29785.
* 1-Acyl-sn-glycerol 3-phosphate <=> Phosphatidate. Phosphatidate + CoA <=> 1-Acyl-sn-glycerol 3-phosphate + Acyl-CoA (R02241, EC 2.3.1.51). Catalysed by 1-acyl-sn-glycerol-3-phosphate acyltransferase: TSH58p_27370.
* 2,5-Dioxopentanoate <=> 2-Oxoglutarate. 2,5-Dioxopentanoate + NADP+ + H2O <=> 2-Oxoglutarate + NADPH + H+ (R00264, EC 1.2.1.26, 1.2.1.3). Catalysed by aldehyde dehydrogenase (NAD+): TSH58p_21130, TSH58p_31020; 2,5-dioxopentanoate dehydrogenase: TSH58p_21355, TSH58p_26670.
* dTDP-4-oxo-6-deoxy-D-glucose <=> dTDP-4-amino-4,6-dideoxy-D-galactose. dTDP-4-amino-4,6-dideoxy-D-galactose + 2-Oxoglutarate <=> dTDP-4-oxo-6-deoxy-D-glucose + L-Glutamate (R04438, EC 2.6.1.59). Catalysed by dTDP-4-amino-4,6-dideoxygalactose transaminase: TSH58p_02795.
* Prephenate <=> Phenylpyruvate. Prephenate <=> Phenylpyruvate + H2O + CO2 (R01373, EC 4.2.1.51). Catalysed by prephenate dehydratase: TSH58p_13515; chorismate mutase / prephenate dehydratase: TSH58p_28795.
* Phenylpyruvate <=> L-Phenylalanine. L-Phenylalanine + 2-Oxoglutarate <=> Phenylpyruvate + L-Glutamate (R00694, EC 2.6.1.1, 2.6.1.9). Catalysed by aspartate aminotransferase: TSH58p_09055; histidinol-phosphate aminotransferase: TSH58p_04325, TSH58p_28800.
* Prephenate <=> 3-(4-Hydroxyphenyl)pyruvate. Prephenate + NAD+ <=> 3-(4-Hydroxyphenyl)pyruvate + CO2 + NADH + H+ (R01728, EC 1.3.1.12). Catalysed by cyclohexadieny/prephenate dehydrogenase: TSH58p_28805.
* L-Arogenate <=> L-Phenylalanine. L-Arogenate <=> L-Phenylalanine + H2O + CO2 (R00691, EC 4.2.1.51). Catalysed by prephenate dehydratase: TSH58p_13515; chorismate mutase / prephenate dehydratase: TSH58p_28795.
* UDP-glucuronate <=> UDP-D-xylose. UDP-glucuronate <=> UDP-D-xylose + CO2 (R01384, EC 4.1.1.35). Catalysed by UDP-glucuronate decarboxylase: TSH58p_02830, TSH58p_17900.
* Methanol <=> Formaldehyde. Methanol + 2 Ferricytochrome cL <=> Formaldehyde + 2 Ferrocytochrome cL + 2 H+ (R01146, EC 1.1.2.10). Catalysed by lanthanide-dependent methanol dehydrogenase: TSH58p_01085.
* D-Arginine <=> 5-Guanidino-2-oxopentanoate. D-Arginine + Acceptor + H2O <=> 5-Guanidino-2-oxopentanoate + Ammonia + Reduced acceptor (R11018, EC 1.4.99.6). Catalysed by D-arginine dehydrogenase: TSH58p_27935.
* GDP-4-dehydro-6-deoxy-D-mannose <=> GDP-L-fucose. GDP-L-fucose + NADP+ <=> GDP-4-dehydro-6-deoxy-D-mannose + NADPH + H+ (R05692, EC 1.1.1.271). Catalysed by GDP-L-fucose synthase: TSH58p_13010, TSH58p_18410.
* UDP-N-acetyl-D-mannosamine <=> UDP-N-acetyl-D-mannosaminouronate. UDP-N-acetyl-D-mannosamine + 2 NAD+ + H2O <=> UDP-N-acetyl-D-mannosaminouronate + 2 NADH + 2 H+ (R03317, EC 1.1.1.336). Catalysed by UDP-N-acetyl-D-mannosaminuronic acid dehydrogenase: TSH58p_13020.
* Hexadecanoic acid <=> Palmitoyl-CoA. ATP + Hexadecanoic acid + CoA <=> AMP + Palmitoyl-CoA + Diphosphate (R01280, EC 6.2.1.3). Catalysed by long-chain-fatty-acid---CoA ligase: TSH58p_00415, TSH58p_03845, TSH58p_21290, TSH58p_24905, TSH58p_31265.
* Ubiquinone + NADH + H+ => Ubiquinol + NAD+. Ubiquinone + NADH + H+ + 4 H+ <=> Ubiquinol + NAD+ + 4 H+ (R11945, EC 7.1.1.2). Catalysed by NADH-quinone oxidoreductase subunit A: TSH58p_05915; NADH-quinone oxidoreductase subunit B: TSH58p_05910; NADH-quinone oxidoreductase subunit C: TSH58p_05905; NADH-quinone oxidoreductase subunit D: TSH58p_05900; NADH-quinone oxidoreductase subunit F: TSH58p_05890; NADH-quinone oxidoreductase subunit G: TSH58p_05885; NADH-quinone oxidoreductase subunit H: TSH58p_05880; NADH-quinone oxidoreductase subunit I: TSH58p_05875; NADH-quinone oxidoreductase subunit J: TSH58p_05870; NADH-quinone oxidoreductase subunit K: TSH58p_05865; NADH-quinone oxidoreductase subunit L: TSH58p_05860; NADH-quinone oxidoreductase subunit M: TSH58p_05855; NADH-quinone oxidoreductase subunit N: TSH58p_05850; NADH dehydrogenase (ubiquinone) flavoprotein 2: TSH58p_05895.
* D-Ribose 5-phosphate <=> 5-Phospho-alpha-D-ribose 1-diphosphate. ATP + D-Ribose 5-phosphate <=> AMP + 5-Phospho-alpha-D-ribose 1-diphosphate (R01049, EC 2.7.6.1). Catalysed by ribose-phosphate pyrophosphokinase: TSH58p_06080, TSH58p_21320, TSH58p_31270.
* Thiosulfate <=> Sulfate. Thiosulfate + 5 H2O + 8 Ferricytochrome c <=> 2 Sulfate + 8 Ferrocytochrome c + 10 H+ (R10151). Catalysed by sulfur-oxidizing protein SoxY: TSH58p_13885.
* 2-Oxoadipate <=> Glutaryl-CoA. 2-Oxoadipate + CoA + NAD+ <=> Glutaryl-CoA + CO2 + NADH + H+ (R01933, EC 1.2.1.-). Catalysed by dihydrolipoyl dehydrogenase: TSH58p_13615, lpdA; 2-oxoglutarate dehydrogenase E2 component (dihydrolipoamide succinyltransferase): TSH58p_09445.
* Malonyl-[acyl-carrier protein] + Hexadecanoyl-[acp] <=> 3-Oxostearoyl-[acp]. Hexadecanoyl-[acp] + Malonyl-[acyl-carrier protein] <=> 3-Oxostearoyl-[acp] + Acyl-carrier protein + CO2 (R07762, EC 2.3.1.179). Catalysed by 3-oxoacyl-[acyl-carrier-protein] synthase II: fabF.
* 3-Oxostearoyl-[acp] <=> (3R)-3-Hydroxyoctadecanoyl-[acyl-carrier protein]. 3-Oxostearoyl-[acp] + NADPH + H+ <=> (3R)-3-Hydroxyoctadecanoyl-[acyl-carrier protein] + NADP+ (R07763, EC 1.1.1.100). Catalysed by 3-oxoacyl-[acyl-carrier protein] reductase: TSH58p_00025, TSH58p_00695, TSH58p_01010, TSH58p_03385, TSH58p_04055, fabG, TSH58p_25785, TSH58p_28385, TSH58p_29150, TSH58p_29220, TSH58p_31900.
* (3R)-3-Hydroxyoctadecanoyl-[acyl-carrier protein] <=> (2E)-Octadecenoyl-[acp]. (3R)-3-Hydroxyoctadecanoyl-[acyl-carrier protein] <=> (2E)-Octadecenoyl-[acp] + H2O (R07764, EC 2.3.1.-, 4.2.1.-). Catalysed by 3-hydroxyacyl-[acyl-carrier-protein] dehydratase: fabZ.
* (2E)-Octadecenoyl-[acp] <=> Octadecanoyl-[acyl-carrier protein]. (2E)-Octadecenoyl-[acp] + NADH + H+ <=> Octadecanoyl-[acyl-carrier protein] + NAD+ (R07765, EC 1.3.1.9). Catalysed by enoyl-[acyl-carrier protein] reductase I: TSH58p_04960, TSH58p_15895.
* Retinol <=> Retinal. Retinol + NAD+ <=> Retinal + NADH + H+ (R02124, EC 1.1.1.1). Catalysed by S-(hydroxymethyl)glutathione dehydrogenase / alcohol dehydrogenase: TSH58p_27700; alcohol dehydrogenase, propanol-preferring: TSH58p_31960.
* CoA <=> Acyl-carrier protein. CoA + Apo-[acyl-carrier protein] <=> Adenosine 3',5'-bisphosphate + Acyl-carrier protein (R01625, EC 2.7.8.7). Catalysed by holo-[acyl-carrier protein] synthase: TSH58p_29690.
* Pantetheine 4'-phosphate <=> Dephospho-CoA. Dephospho-CoA + H2O <=> Pantetheine 4'-phosphate + AMP (R03036, EC 3.6.1.9). Catalysed by nucleoside triphosphate diphosphatase: TSH58p_21570.
* Acetyl-CoA <=> Malonyl-CoA. Malonyl-CoA <=> Acetyl-CoA + CO2 (R00233, EC 4.1.1.9). Catalysed by malonyl-CoA decarboxylase: TSH58p_05960.
* Acetoacetyl-CoA <=> Acetoacetate. ATP + Acetoacetate + CoA <=> AMP + Diphosphate + Acetoacetyl-CoA (R01357, EC 6.2.1.16). Catalysed by acetoacetyl-CoA synthetase: TSH58p_24000.
* Acetoacetyl-CoA <=> (S)-3-Hydroxybutanoyl-CoA. (S)-3-Hydroxybutanoyl-CoA + NADP+ <=> Acetoacetyl-CoA + NADPH + H+ (R01976, EC 1.1.1.157). Catalysed by 3-hydroxybutyryl-CoA dehydrogenase: TSH58p_24265, TSH58p_32460.
* (R)-3-Hydroxybutanoyl-CoA <=> Poly-beta-hydroxybutyrate. n (R)-3-Hydroxybutanoyl-CoA <=> Poly-beta-hydroxybutyrate + n CoA (R04254, EC 2.3.1.304). Catalysed by poly[(R)-3-hydroxyalkanoate] polymerase subunit PhaC: TSH58p_05275, TSH58p_17960, TSH58p_20400.

Name of this pathway: Metabolic pathways - Azospirillum sp. TSH58
KEGG pathway azt01100
